Glycine, serine and threonine metabolism in an organism or community that the file does not name
Subsystem of 2014_06_19_bad_fd_off (marichards/methanococcus), a genome-scale metabolic model of an organism or community that the file does not name. It holds 18 reactions and 14 genes.
The model file names no subsystems; reactions are grouped by the subsystem or pathway that their identifiers have in BiGG, VMH, KEGG or MetaCyc, so a group may be only a fragment of its pathway.

- NADP + L-Homoserine <-> H + NADPH + L-Aspartate4-semialdehyde in the cytosol. L-Homoserine:NADP+ oxidoreductase (EC 1.1.1.3), encoded by mmp1702.
- NAD + L-Homoserine <-> H + NADH + L-Aspartate4-semialdehyde in the cytosol. L-Homoserine:NAD+ oxidoreductase (EC 1.1.1.3), encoded by mmp1702.
- NAD + 3-Phosphoglycerate <-> H + NADH + 3-Phosphonooxypyruvate in the cytosol. 3-Phospho-D-glycerate:NAD+ 2-oxidoreductase (EC 1.1.1.95), encoded by mmp01588 or mmp0870.
- 3-Phosphonooxypyruvate + L-Glutamate -> 2-Oxoglutarate + phosphoserine in the cytosol. 3-Phosphoserine:2-oxoglutarate aminotransferase (EC 2.6.1.52), encoded by mmp0391.
- H2O + phosphoserine -> H + Phosphate + L-Serine in the cytosol. L-O-Phosphoserine phosphohydrolase (EC 3.1.3.3), encoded by mmp0542 or mmp0541.
- L-Serine + Indoleglycerol_phosphate -> H2O + Glyceraldehyde3-phosphate + L-Tryptophan in the cytosol. L-Serine hydro-lyase (adding indoleglycerol-phosphate) (EC 4.2.1.20), encoded by mmp1002 and mmp1003.
- L-Serine + Tetrahydrofolate -> H2O + Glycine + 5-10-Methylenetetrahydrofolate in the cytosol. 5,10-Methylenetetrahydrofolate:glycine hydroxymethyltransferase (EC 2.1.2.1), no gene assigned.
- H2S + L-Serine -> H2O + L-Cysteine in the cytosol. L-Serine hydro-lyase (adding homocysteine) (EC 4.2.1.22), no gene assigned.
- L-Homoserine + ATP <-> ADP + O-Phospho-L-homoserine in the cytosol. ATP:L-homoserine O-phosphotransferase (EC 2.7.1.39), encoded by mmp0295.
- H2O + O-Phospho-L-homoserine -> H + L-Threonine + Phosphate in the cytosol. O-Phospho-L-homoserine phospho-lyase (adding water) (EC 4.2.3.1, 4.2.99.2), encoded by mmp0135.
- L-Threonine -> NH3 + 2-Oxobutyrate in the cytosol. L-threonine ammonia-lyase (EC 4.3.1.19), no gene assigned.
- L-Threonine + NAD -> H + NADH + L-2-Amino-acetoacetate in the cytosol. L-Threonine:NAD+ oxidoreductase (EC 1.1.1.103), no gene assigned.
- CoA + L-2-Amino-acetoacetate -> Acetyl-CoA + Glycine in the cytosol. Succinyl-CoA:glycine C-succinyl-transferase(decarboxylating) (EC 2.3.1.29), encoded by mmp1574.
- L-Threonine -> Glycine + Acetaldehyde in the cytosol. L-Threonine acetaldehyde-lyase (EC 4.1.2.5), no gene assigned.
- H + ATP + L-Aspartate <-> ADP + 4-Phospho-L-aspartate in the cytosol. ATP:L-aspartate 4-phosphotransferase (EC 2.7.2.4), encoded by mmp1017.
- NADPH + 4-Phospho-L-aspartate -> NADP + Phosphate + L-Aspartate4-semialdehyde in the cytosol. L-Aspartate-4-semialdehyde:NADP+ oxidoreductase (phosphorylating) (EC 1.2.1.11), encoded by mmp1391.
- NAD + Dihydrolipolprotein <-> H + NADH + Lipoylprotein in the cytosol. dihydrolipoylprotein:NAD+ oxidoreductase (EC 1.8.1.4), encoded by mmp1332.
- NAD + 1-Aminopropan-2-ol -> H + NADH + Aminoacetone in the cytosol. (R)-1-Aminopropan-2-ol:NAD+ oxidoreductase (EC 1.1.1.75), no gene assigned.